Nitrogen cycle - Vibrio parahaemolyticus O1:Kuk FDA_R31
KEGG pathway vpf01310
Organism: Vibrio parahaemolyticus O1:Kuk FDA_R31 (Prokaryotes > Bacteria > other Gammaproteobacteria > Vibrio)
Projected from a reference pathway through KEGG orthologs, so not all of it need apply to this organism.
Class: Pathway map

This map is essentially the same as map00910 Nitrogen metabolism, but an emphasis here is how chemical compounds are transformed as a biogeochemical cycle and how different microorganisms are involved in specific transformation processes represented by KEGG module M numbers. They include: nitrogen fixation of converting atmospheric nitrogen to ammonia by diazotrophs, such as Rhizobium and Klebsiella, nitrification or oxidation of ammonia to nitrite and nitrate by denitrifying bacteria, such as Nitrosospira, denitrification or reduction of nitrate ultimately to molecular nitrogen by denitrifying bacteria, such as Pseudomonas, dissimilatory nitrate reduction from nitrate to ammonia by many bacteria including Enterobacteria, and annamox or anaerobic ammonium oxidation for conversion of nitrite and ammonium ion directly to molecular nitrogen by certain Planctomycetota. In the nitrogen cycle, eukaryotes are involved only in the energy-consuming assimilatory nitrate reduction. More details of organism groups responsible for each transformation step can be viewed from Taxonomy mapping.

Dissimilatory nitrate reduction, nitrate => ammonia (module M00530, complete in this genome):
Step 1: Nitrate => Nitrite. Nitrite + Acceptor + H2O <=> Nitrate + Reduced acceptor (R00798, EC 1.7.99.-). Catalysed by nitrate reductase (cytochrome): M634_20560; nitrate reductase (cytochrome), electron transfer subunit: M634_20555. Alternatively: 2 Ferrocytochrome + Nitrate <=> 2 Ferricytochrome + Nitrite + H2O (R03071, EC 1.9.6.1). Catalysed by nitrate reductase (cytochrome): M634_20560.
Step 2: Nitrite => Ammonia. Ammonia + 3 NAD+ + 2 H2O <=> Nitrite + 3 NADH + 3 H+ (R00787, EC 1.7.1.15). Catalysed by nitrite reductase (NADH) large subunit: M634_22840; nitrite reductase (NADH) small subunit: nirD (M634_22835). Alternatively: Ammonia + 2 H2O + 6 Ferricytochrome c <=> Nitrite + 6 Ferrocytochrome c + 6 H+ (R05712, EC 1.7.2.2). Catalysed by nitrite reductase (cytochrome c-552): nrfA (M634_11855).

Modules complete in this genome:
  Dissimilatory nitrate reduction, nitrate => ammonia (M00530)
